GCM_P1_P5 (itsamit/GCM): Lipopolysaccharide biosynthesis
Organism: an organism or community that the file does not name
19 reactions and 2 genes.
The model file names no subsystems; reactions are grouped by the subsystem or pathway that their identifiers have in BiGG, VMH, KEGG or MetaCyc, so a group may be only a fragment of its pathway.

1. CTP:3-deoxy-D-manno-octulosonate cytidylyltransferase, EC 2.7.7.38
   KDO + CTP -> CMP-KDO + PPi + H+  (c0bsp)
   Genes: fig|6666666.1000596.peg.596

2. 3 Hydroxytetradecanoly acyl carrier protein UDP N acetyl glucosamine 3 O 3 hydroxytetradecanoyltransferase, EC 2.3.1.129
   UDP-N-acetylglucosamine + HMA + H+ -> UDP-3-O-(beta-hydroxymyristoyl)-N-acetylglucosamine + ACP  (c0ml)
   Genes: unknown gene

3. UDP 3 O 3R 3 hydroxymyristoyl N acetylglucosamine amidohydrolase, EC 3.5.1.108
   UDP-3-O-(beta-hydroxymyristoyl)-N-acetylglucosamine + H2O -> Acetate + UDP-3-O-(beta-hydroxymyristoyl)-D-glucosamine  (c0ml)
   Genes: unknown gene

4. 3R 3 hydroxymyristoyl acyl carrier protein UDP 3 O 3R 3 hydroxymyristoyl alpha D glucosamine N acetyltransferase, EC 2.3.1.191
   HMA + UDP-3-O-(beta-hydroxymyristoyl)-D-glucosamine -> UDP-2,3-bis(3-hydroxytetradecanoyl)glucosamine + ACP  (c0ml)
   Genes: unknown gene

5. UDP 2 3 bis3 hydroxytetradecanoylglucosamine 2 3 bis 3 hydroxytetradecanoyl alpha D glucosaminyl 1 phosphate 2 3 bis3 hydroxytetradecanoyl glucosaminyltransferase, EC 2.4.1.182
   Lipid + UDP-2,3-bis(3-hydroxytetradecanoyl)glucosamine -> Lipid A disaccharide + UDP  (c0ml)
   Genes: unknown gene

6. ATP 2 3 2 3 tetrakis3 hydroxytetradecanoyl D glucosaminyl beta D 1 6 glucosaminyl alpha phosphate 4 O phosphotransferase, EC 2.7.1.130
   ATP + Lipid A disaccharide -> Lipid + H+ + ADP  (c0ml)
   Genes: unknown gene

7. CMP 3 deoxy D manno oct 2 ulosonate lipid IVA 3 deoxy D manno oct 2 ulosonate transferase, EC 2.4.99.12
   Lipid + CMP-KDO -> CMP + KDO-lipid + H+  (c0ml)
   Genes: unknown gene

8. CMP 3 deoxy D manno oct 2 ulosonate KDO lipid IVA 3 deoxy D manno oct 2 ulosonate transferase, EC 2.4.99.13
   KDO-lipid + CMP-KDO -> kdo2-lipid + H+ + CMP  (c0ml)
   Genes: unknown gene

9. Endotoxin Synthesis (lauroyl transferase), EC 2.3.1.-, 2.3.1.241
   kdo2-lipid + Dodecanoyl-ACP -> Lauroyl-KDO2-lipid + ACP  (c0ml)
   Genes: unknown gene

10. Endotoxin Synthesis (myristoyl transferase), EC 2.3.1.-
   Lauroyl-KDO2-lipid + Myristoyl-ACP -> kdo2-lipid + ACP  (c0ml)
   Genes: unknown gene

11. UDP 2 3 bis3R 3 hydroxymyristoyl alpha D glucosamine 2 3 bis3R 3 hydroxymyristoyl beta D glucosaminyl 1 phosphate phosphohydrolase, EC 3.6.1.54
   H2O + UDP-2,3-bis(3-hydroxytetradecanoyl)glucosamine -> Lipid + 2 H+ + UMP  (c0ml)
   Genes: unknown gene

12. D glycero beta D manno heptose 7 phosphate aldose ketose isomerase, EC 5.3.1.28
   Sedoheptulose7-phosphate -> D-Glycero-D-manno-heptose7-phosphate  (c0ml)
   Genes: unknown gene

13. ATP D glycero beta D manno heptose 7 phosphate 1 phosphotransferase, EC 2.7.1.167
   ATP + D-Glycero-D-manno-heptose7-phosphate -> D-Glycero-D-manno-heptose1-7-bisphosphate + ADP + H+  (c0ml)
   Genes: unknown gene

14. D glycero beta D manno heptose 1 7 bisphosphate 7 phosphohydrolase, EC 3.1.3.82
   D-Glycero-D-manno-heptose1-7-bisphosphate + H2O -> D-Glycero-D-manno-heptose1-phosphate + Phosphate  (c0ml)
   Genes: unknown gene

15. ATP D glycero beta D manno heptose 1 phosphate adenylyltransferase, EC 2.7.7.70
   D-Glycero-D-manno-heptose1-phosphate + ATP -> ADP-D-glycero-D-manno-heptose + PPi  (c0ml)
   Genes: unknown gene

16. ADP-D-glycero-D-manno-heptose 6-epimerase, EC 5.1.3.20
   ADP-D-glycero-D-manno-heptose -> ADP-L-glycero-D-manno-heptose  (c0ml)
   Genes: unknown gene

17. phosphoenolpyruvate D arabinose 5 phosphate C 1 carboxyvinyltransferase phosphate hydrolysing 2 carboxy 2 oxoethyl forming, EC 2.5.1.55, 4.1.2.16
   D-Arabinose5-phosphate + Phosphoenolpyruvate + H2O -> Phosphate + 3-Deoxy-D-manno-octulosonate8-phosphate  (c0ml)
   Genes: unknown gene

18. 3-Deoxy-D-manno-octulosonate-8-phosphate 8-phosphohydrolase, EC 3.1.3.45
   3-Deoxy-D-manno-octulosonate8-phosphate + H2O -> Phosphate + KDO  (c0ml)
   Genes: unknown gene

19. CTP:3-deoxy-D-manno-octulosonate cytidylyltransferase, EC 2.7.7.38
   KDO + CTP -> CMP-KDO + PPi + H+  (c0ml)
   Genes: fig|6666666.1000594.peg.195